Cardiolipin Biosynthesis CL(12:0/18:0/18:0/24:0) (PW007914)

Organism: Saccharomyces cerevisiae S288C
Source: YMDB

Reactions of these enzymes among the pathway's metabolites:
1. PA(12:0/18:0) + Hydrogen Ion + Cytidine triphosphate => Pyrophosphate + CDP-DG(12:0/18:0); enzyme: Phosphatidate cytidylyltransferase (CDS1), Phosphatidate cytidylyltransferase, mitochondrial (TAM41)
2. CDP-DG(12:0/18:0) + Glycerol 3-phosphate => PGP(12:0/18:0) + Hydrogen Ion + Cytidine monophosphate; enzyme: CDP-diacylglycerol--glycerol-3-phosphate 3-phosphatidyltransferase (PGS1)
3. PGP(12:0/18:0) + Water => Phosphate + PG(12:0/18:0); enzyme: Phosphatidylglycerophosphatase GEP4, mitochondrial (GEP4)
4. PG(12:0/18:0) + CDP-DG(18:0/24:0) => Cytidine monophosphate + Hydrogen Ion + CL(12:0/18:0/18:0/24:0); enzyme: Cardiolipin synthase (CRD1)
5. CL(12:0/18:0/18:0/24:0) => 1-MLCL(0:0/12:0/18:0/18:0); enzyme: Cld1p (N1P9W4)
6. 2-MLCL(12:0/18:0/18:0/0:0) => CL(12:0/18:0/18:0/24:0); enzyme: Taz1p (N1NWI7)

Proteins:
Probable 1-acyl-sn-glycerol-3-phosphate acyltransferase (SLC1, YDL052C, P33333); Glycerol-3-phosphate O-acyltransferase 1 (GPT1, YBL011W, P32784); Glycerol-3-phosphate O-acyltransferase 2 (GPT2, YKR067W, P36148); Lysophospholipid acyltransferase (ALE1, YOR175C, Q08548); CDP-diacylglycerol--glycerol-3-phosphate 3-phosphatidyltransferase (PGS1, YCL004W, P25578); Phosphatidate cytidylyltransferase (CDS1, YBR029C, P38221); Cardiolipin synthase (CRD1, YDL142C, Q07560); Lipase 5 (TGL5, YOR081C, Q12043); Lipase 4 (TGL4, YKR089C, P36165); Phosphatidylglycerophosphatase GEP4, mitochondrial (GEP4, YHR100C, P38812); Taz1p (N1NWI7); Cld1p (N1P9W4); Mitochondrial distribution and morphology protein 35 (MDM35, YKL053C-A, O60200); Mitochondrial distribution and morphology protein 10 (MDM10, YAL010C, P18409); Maintenance of mitochondrial morphology protein 1 (MMM1, YLL006W, P41800); Mitochondrial distribution and morphology protein 34 (MDM34, YGL219C, P53083); Phosphatidate cytidylyltransferase, mitochondrial (TAM41, YGR046W, P53230); Protein UPS1, mitochondrial (UPS1, YLR193C, Q05776); Lysophosphatidic acid:oleoyl-CoA acyltransferase 1 (LOA1, YPR139C, Q06508); Mitochondrial distribution and morphology protein 12 (MDM12, YOL009C, Q92328)

Metabolites:
Coenzyme A; Glycerol 3-phosphate; Pyrophosphate; LPA(16:0/0:0); Cytidine triphosphate; Palmityl-CoA; Dihydroxyacetone phosphate; Cytidine monophosphate; NADPH; NADP; hexadec-2-enoyl-CoA; palmitoyl-CoA; hydron; water; phosphate; PA(16:0/16:1(9Z)); CL(12:0/18:0/18:0/24:0); 1-MLCL(0:0/12:0/18:0/18:0); 2-MLCL(12:0/18:0/18:0/0:0); CDP-DG(12:0/18:0); CDP-DG(18:0/24:0); PA(12:0/18:0); PGP(12:0/18:0); PG(12:0/18:0); Glycerone phosphate